One subsystem of SRR9222274.asm1 (Gibbons-Lab/2021_microbiome_course_data), a genome-scale metabolic model of an organism or community that the file does not name: 3 reactions and 2 genes.
The model file names no subsystems; reactions are grouped by the subsystem or pathway that their identifiers have in BiGG, VMH, KEGG or MetaCyc, so a group may be only a fragment of its pathway.

1. 4 amino 5 hydroxymethyl 2 methylpyrimidine synthetase
   5-amino-1-(5-phospho-D-ribosyl)imidazole + 2 H+ → 4-Amino-5-hydroxymethyl-2-methylpyrimidine + Glycolaldehyde + Phosphate  (cytosol)
   Genes: k141_101_101
   MetaNetX MNXR95632

2. Thiamin phosphatase, EC 3.1.3.2
   H2O + Thiamin monophosphate → Phosphate + Thiamin  (cytosol)
   MetaNetX MNXR138861

3. Thiaminase, EC 3.5.99.2
   H2O + Thiamin → 4-Amino-5-hydroxymethyl-2-methylpyrimidine + 4-Methyl-5-(2-hydroxyethyl)-thiazole + H+  (cytosol)
   Genes: k141_156_101
   MetaNetX MNXR138876

Subsystem: Thiamine metabolism